Novobiocin biosynthesis - Corynebacterium diphtheriae HC01
KEGG pathway cdt00401
Organism: Corynebacterium diphtheriae HC01 (Prokaryotes > Bacteria > Actinomycetota > Corynebacterium)
Genes are placed on KEGG's reference pathway by orthology. The organism may not use every step.
Class: Metabolism > Biosynthesis of other secondary metabolites

[Reactions]
  L-Tyrosine <=> 3-(4-Hydroxyphenyl)pyruvate. L-Tyrosine + 2-Oxoglutarate <=> 3-(4-Hydroxyphenyl)pyruvate + L-Glutamate (R00734, EC 2.6.1.1, 2.6.1.9). Catalysed by aspartate aminotransferase: CDHC01_0696; histidinol-phosphate aminotransferase: CDHC01_0178, hisC (CDHC01_1503), CDHC01_1617.
  Prephenate => 3-(4-Hydroxyphenyl)pyruvate. Prephenate + NAD+ <=> 3-(4-Hydroxyphenyl)pyruvate + CO2 + NADH + H+ (R01728, EC 1.3.1.12). Catalysed by prephenate dehydrogenase: tyrA (CDHC01_0200).
